A KEGG organism pathway
Organism: Enterobacter hormaechei subsp. xiangfangensis (Prokaryotes > Bacteria > Enterobacteria > Enterobacter)
Genes are placed on KEGG's reference pathway by orthology. The organism may not use every step.

Genes
- BFV63_09730: endonuclease III [K10773; EC 3.2.2.-, 4.2.99.18]
- BFV63_16445: uracil-DNA glycosylase [K03648; EC 3.2.2.27]
- BFV63_18475: A/G-specific adenine glycosylase [K03575; EC 3.2.2.31]
- BFV63_00640: DNA-formamidopyrimidine glycosylase [K10563; EC 3.2.2.23, 4.2.99.18]
- BFV63_06370: endonuclease VIII [K05522; EC 3.2.2.-, 4.2.99.18]
- BFV63_14390: DNA-3-methyladenine glycosylase 2 [K01247; EC 3.2.2.21]
- BFV63_01140: DNA-3-methyladenine glycosylase I [K01246; EC 3.2.2.20]
- BFV63_18955: double-stranded uracil-DNA glycosylase [K03649; EC 3.2.2.28]
- BFV63_09030: exodeoxyribonuclease III [K01142; EC 3.1.11.2]
- BFV63_14785: deoxyribonuclease IV [K01151; EC 3.1.21.2]
- BFV63_21960: DNA polymerase I [K02335; EC 2.7.7.7]
- BFV63_18080: single-stranded-DNA-specific exonuclease RecJ [K07462; EC 3.1.-.-]
- BFV63_00550: DNA ligase B [K01972; EC 6.5.1.2]
- ligA (BFV63_15600): DNA ligase (NAD(+)) LigA [K01972; EC 6.5.1.2]

The pathway described above: Base excision repair - Enterobacter hormaechei subsp. xiangfangensis
KEGG pathway exf03410
Class: Genetic Information Processing > Replication and repair

Base excision repair (BER) is the predominant DNA damage repair pathway for the processing of small base lesions, derived from oxidation and alkylation damages. BER is normally defined as DNA repair initiated by lesion-specific DNA glycosylases and completed by either of the two sub-pathways: short-patch BER where only one nucleotide is replaced and long-patch BER where 2-13 nucleotides are replaced. Each sub-pathway of BER relies on the formation of protein complexes that assemble at the site of the DNA lesion and facilitate repair in a coordinated fashion. This process of complex formation appears to provide an increase in specificity and efficiency to the BER pathway, thereby facilitating the maintenance of genome integrity by preventing the accumulation of highly toxic repair intermediates.
